One subsystem of Path2Models BMID000000141587, a genome-scale metabolic model of Corynebacterium diphtheriae (strain BH8): 8 reactions and 11 genes.
The model assigns no subsystems; reactions are grouped by the KEGG pathway of their KEGG reaction, so a group may be only a fragment of its pathway. Arrows are two-way because the pipeline did not curate directions.

- H(+) + AMP + Holo-[carboxylase] <=> biotinyl-5'-AMP + Apo-[carboxylase] in the intracellular. Biotinyl-5'-AMP:apo-[carboxylase] ligase (AMP-forming) (EC 6.3.4.10, 6.3.4.11, 6.3.4.15, 6.3.4.9), encoded by CDBH8_0623.
- H(+) + ATP + biotin <=> diphosphate(3-) + biotinyl-5'-AMP in the intracellular. biotin:CoA ligase (AMP-forming) (EC 6.2.1.11, 6.3.4.10, 6.3.4.11, 6.3.4.15, 6.3.4.9), encoded by CDBH8_0623.
- diphosphate(3-) + AMP + pimeloyl-CoA(5-) <=> CoA + pimelate(2-) + ATP in the intracellular. 6-Carboxyhyxanoate:CoA ligase (AMP-forming) (EC 6.2.1.14), encoded by MetaCyc_GHAI_1408_MONOMER.
- 2 H(+) + dethiobiotin(1-) + 2 S-adenosyl-L-methionine + 2 e(-) + a sulfur acceptor <=> biotin + 2 5'-deoxyadenosine + 2 L-methionine zwitterion in the intracellular. dethiobiotin:sulfur sulfurtransferase (EC 2.8.1.6), encoded by CDBH8_0110 or CDBH8_1107.
- 3 H(+) + dethiobiotin(1-) + ADP + phosphate <=> 7,8-diaminononanoate cation + CO(2) + ATP in the intracellular. 7,8-Diaminononanoate:carbon-dioxide cyclo-ligase (EC 6.3.3.3), encoded by CDBH8_1171 or CDBH8_1174 or MetaCyc_GHAI_1202_MONOMER or MetaCyc_GHAI_1205_MONOMER.
- H(+) + L-alanine zwitterion + pimeloyl-CoA(5-) <=> 8-amino-7-oxononanoic acid zwitterion + CoA + CO(2) in the intracellular. 6-Carboxyhexanoyl-CoA:L-alanine C-carboxyhexanoyltransferase (decarboxylating) (EC 2.3.1.47), encoded by CDBH8_1376.
- 8-amino-7-oxononanoic acid zwitterion + S-adenosyl-L-methionine <=> 7,8-diaminononanoate cation + S-adenosyl-4-methylthio-2-oxobutanoate in the intracellular. S-Adenosyl-L-methionine:8-amino-7-oxononanoate aminotransferase (EC 2.6.1.62), encoded by CDBH8_1173 or MetaCyc_GHAI_1204_MONOMER.
- 8-amino-7-oxononanoic acid zwitterion + CO(2) + holo-[acyl-carrier protein] <=> Pimelyl-[acyl-carrier protein] + L-alanine zwitterion in the intracellular. RXN-11484.c (EC 2.3.1.47), encoded by CDBH8_1376.

Subsystem: Biotin metabolism